EMBL GEMs Treponema socranskii subsp paredis ATCC 35535: Glycolysis / Gluconeogenesis
Organism: Treponema socranskii subsp paredis ATCC 35535
20 reactions and 23 genes.
The model file names no subsystems; reactions are grouped by the subsystem or pathway that their identifiers have in BiGG, VMH, KEGG or MetaCyc, so a group may be only a fragment of its pathway.

1. Alcohol dehydrogenase (ethanol, NADP), EC 1.1.1.1, 1.1.1.184, 1.1.1.2
   Ethanol + Nicotinamide adenine dinucleotide phosphate ⇌ Acetaldehyde + H+ + Nicotinamide adenine dinucleotide phosphate - reduced  (cytosol)
   Genes: WP_016519692.1 or WP_016520612.1

2. Enolase, EC 4.2.1.11
   D-Glycerate 2-phosphate ⇌ H2O + Phosphoenolpyruvate  (cytosol)
   Genes: WP_016521174.1

3. Pyruvate kinase, EC 2.7.1.40
   ADP + H+ + Phosphoenolpyruvate → ATP + Pyruvate  (cytosol)
   Genes: WP_016519829.1 or WP_016521051.1

4. L-lactate dehydrogenase, EC 1.1.1.27
   L-Lactate + Nicotinamide adenine dinucleotide ⇌ H+ + Nicotinamide adenine dinucleotide - reduced + Pyruvate  (cytosol)
   Genes: WP_016521517.1

5. Pyruvate-ferredoxin oxidoreductase, EC 1.2.7.1, 1.2.7.11
   Coenzyme A + Pyruvate + 2 Oxidized ferredoxin → Acetyl-CoA + CO2 + H+ + 2 Reduced ferredoxin  (cytosol)
   Genes: WP_016521816.1

6. Fructose-bisphosphate aldolase, EC 4.1.2.13
   D-Fructose 1,6-bisphosphate ⇌ Dihydroxyacetone phosphate + Glyceraldehyde 3-phosphate  (cytosol)
   Genes: WP_016519712.1 or WP_016519810.1 or WP_016520344.1

7. Triose-phosphate isomerase, EC 5.3.1.1
   Dihydroxyacetone phosphate ⇌ Glyceraldehyde 3-phosphate  (cytosol)
   Genes: WP_016520245.1 or WP_016520246.1

8. Glyceraldehyde-3-phosphate dehydrogenase, EC 1.2.1.59
   Glyceraldehyde 3-phosphate + Nicotinamide adenine dinucleotide + Phosphate ⇌ 3-Phospho-D-glyceroyl phosphate + H+ + Nicotinamide adenine dinucleotide - reduced  (cytosol)
   Genes: WP_016520251.1

9. Phosphoglycerate kinase, EC 2.7.2.3
   3-Phospho-D-glycerate + ATP ⇌ 3-Phospho-D-glyceroyl phosphate + ADP  (cytosol)
   Genes: WP_016520246.1

10. Glucose-1-phosphatase, EC 3.1.3.10
   D-Glucose 1-phosphate + H2O → D-Glucose + Phosphate  (periplasm)
   Genes: WP_016520397.1

11. Glucose 6 phosphate isomerase, EC 5.3.1.9
   Beta D glucose 6 phosphate ⇌ D-Fructose 6-phosphate  (cytosol)
   Genes: WP_016520458.1

12. Glucose-6-phosphate isomerase, EC 5.3.1.9
   D-Glucose 6-phosphate ⇌ D-Fructose 6-phosphate  (cytosol)
   Genes: WP_016520458.1

13. Hexokinase (D-glucose:ATP), EC 2.7.1.2
   ATP + D-Glucose → ADP + D-Glucose 6-phosphate + H+  (cytosol)
   Genes: WP_016520519.1

14. PEPCK re, EC 4.1.1.32
   GTP + Oxaloacetate → CO2 + GDP + Phosphoenolpyruvate  (cytosol)
   Genes: WP_016521962.1

15. Phosphoglycerate mutase, EC 5.4.2.12
   D-Glycerate 2-phosphate ⇌ 3-Phospho-D-glycerate  (cytosol)
   Genes: WP_016520437.1 or WP_016520571.1 or WP_016520903.1

16. 1,4-alpha-glucan branching enzyme (glycogen -> bglycogen), EC 2.4.1.18
   Glycogen → Branching glycogen  (cytosol)

17. Glycogen phosphorylase, EC 2.4.1.1
   Branching glycogen + Phosphate → D-Glucose 1-phosphate  (cytosol)
   Genes: WP_016520639.1

18. Glucose-1-phosphate adenylyltransferase, EC 2.7.7.27
   ATP + D-Glucose 1-phosphate + H+ → ADPglucose + Diphosphate  (cytosol)
   Genes: WP_016520397.1

19. Glycogen synthase (ADPGlc), EC 2.4.1.21
   ADPglucose → ADP + Glycogen + H+  (cytosol)
   Genes: WP_016520123.1 or WP_016521606.1

20. Glycogen phosphorylase
   Glycogen + Phosphate → D-Glucose 1-phosphate  (cytosol)
   Genes: WP_016520639.1

Genes: WP_016519692.1, WP_016520612.1, WP_016521174.1, WP_016519712.1, WP_016519810.1, WP_016520344.1, WP_016520397.1, WP_016520458.1, WP_016520251.1, WP_016520639.1, WP_016520123.1, WP_016521606.1, WP_016520519.1, WP_016521517.1, WP_016521962.1, WP_016520246.1, WP_016520437.1, WP_016520571.1, WP_016520903.1, WP_016521816.1, WP_016519829.1, WP_016521051.1, WP_016520245.1